One subsystem of EMBL GEMs Serratia marcescens subsp marcescens Db11, a genome-scale metabolic model of Serratia marcescens subsp marcescens Db11: 62 reactions and 74 genes.
The model file names no subsystems; reactions are grouped by the subsystem or pathway that their identifiers have in BiGG, VMH, KEGG or MetaCyc, so a group may be only a fragment of its pathway.

1. Arsenate reductase, EC 1.20.4.1
   Arsenate + 2 Reduced glutathione -> Arsenite + Oxidized glutathione + H2O  (cytosol)
   Genes: WP_025303840.1 or (WP_025303145.1 and WP_025303339.1)

2. Calcium (Ca+2) transport out via proton antiport (periplasm)
   Calcium [cytosol] + H+ [periplasm] -> H+ [cytosol] + Calcium [periplasm]
   Genes: WP_025303229.1

3. Calcium / sodium antiporter (1:1)
   Calcium [cytosol] + Sodium [periplasm] <-> Sodium [cytosol] + Calcium [periplasm]
   Genes: WP_025304375.1

4. Chloride transport out via proton antiport (2:1) (periplasm)
   H+ [cytosol] + 2 Chloride [periplasm] -> 2 Chloride [cytosol] + H+ [periplasm]
   Genes: WP_025301588.1 or WP_025302717.1

5. Cuprous Oxidase (Cu+1), EC 1.16.3
   4 Cu+ + 4 H+ + O2 -> 4 Cu2+ + 2 H2O  (periplasm)
   Genes: WP_025304229.1

6. Copper transport in via permease (no H+)
   Cu2+ [periplasm] -> Cu2+ [cytosol]

7. Copper (Cu+2) ABC transporter (periplasm), EC 3.6.3.4
   ATP [cytosol] + Cu2+ [cytosol] + H2O [cytosol] -> ADP [cytosol] + H+ [cytosol] + Phosphate [cytosol] + Cu2+ [periplasm]
   Genes: WP_025304891.1

8. Cyanide sulfurtransferase (periplasmic), EC 2.8.1.1
   Hydrogen cyanide + Thiosulfate -> H+ + Sulfite + Thiocyanate  (periplasm)

9. FMNH2-dependent monooxygenase, EC 1.14.14.5
   Reduced FMN + Isethionic acid + O2 -> FMN + Glycolaldehyde + H+ + H2O + Sulfite  (cytosol)
   Genes: WP_025302298.1 or WP_025303425.1

10. FMNH2-dependent monooxygenase (methanesulfonate), EC 1.14.14.5
   Reduced FMN + Methanesulfonate + O2 -> Formaldehyde + FMN + H+ + H2O + Sulfite  (cytosol)
   Genes: WP_025302298.1 or WP_025303425.1

11. FMNH2-dependent monooxygenase (ethanesulfonate)
   Ethanesulfonate + Reduced FMN + O2 -> Acetaldehyde + FMN + H+ + H2O + Sulfite  (cytosol)
   Genes: WP_025302298.1 or WP_025303425.1

12. FMNH2-dependent monooxygenase (butanesulfonate), EC 1.14.14.5
   Butanesulfonate + Reduced FMN + O2 -> Butanal + FMN + H+ + H2O + Sulfite  (cytosol)
   Genes: WP_025302298.1 or WP_025303425.1

13. FMNH2-dependent monooxygenase (sulfoacetate)
   Reduced FMN + O2 + Sulfoacetate -> FMN + Glyoxylate + H+ + H2O + Sulfite  (cytosol)
   Genes: WP_025302298.1 or WP_025303425.1

14. Iron transport from ferric-dicitrate via ABC system (periplasm)
   ATP [cytosol] + H2O [cytosol] + Fe(III)dicitrate [periplasm] -> ADP [cytosol] + 2 Citrate [cytosol] + Fe3+ [cytosol] + H+ [cytosol] + Phosphate [cytosol]
   Genes: WP_025304214.1 and WP_025304215.1 and WP_025304216.1

15. Fe-enterobactin transport via ABC system (periplasm), EC 3.6.3.34
   ATP [cytosol] + H2O [cytosol] + Fe-enterobactin [periplasm] -> ADP [cytosol] + Fe-enterobactin [cytosol] + H+ [cytosol] + Phosphate [cytosol]
   Genes: QRD25_RS17350 [WP_004936408_1] and WP_025303765.1 and WP_025303766.1 and WP_025303767.1

16. Enterochelin Esterase (Fe containing)
   Fe-enterobactin + 3 H2O -> 3 2,3-dihydroxybenzoylserine + Fe3+ + 3 H+  (cytosol)
   Genes: WP_075201420.1

17. Fe-enterobactin reduction (Fe(III)-unloading)
   2 Fe-enterobactin + Reduced riboflavin -> 2 Enterochelin + 2 Fe2+ + 2 H+ + Riboflavin  (cytosol)

18. Enterochelin Esterase, EC 3.1.1
   Enterochelin + 3 H2O -> 3 2,3-dihydroxybenzoylserine + 3 H+  (cytosol)
   Genes: WP_075201420.1

19. Iron (Fe+2) transport out via proton antiport (periplasm)
   Fe2+ [cytosol] + H+ [periplasm] -> H+ [cytosol] + Fe2+ [periplasm]
   Genes: WP_025304670.1

20. Iron (II) transport via ABC system (periplasm)
   ATP [cytosol] + H2O [cytosol] + Fe2+ [periplasm] -> ADP [cytosol] + Fe2+ [cytosol] + H+ [cytosol] + Phosphate [cytosol]
   Genes: WP_025304554.1 or WP_025305201.1

21. Iron (II) transport in via proton symport (periplasm)
   Fe2+ [periplasm] + H+ [periplasm] -> Fe2+ [cytosol] + H+ [cytosol]
   Genes: WP_025303762.1

22. Ferroxidase, EC 1.16.3.1
   4 Fe2+ + 4 H+ + O2 -> 4 Fe3+ + 2 H2O  (periplasm)
   Genes: WP_025304229.1

23. Enterochelin transport (secretion periplasm)
   Enterochelin [periplasm] + H+ [periplasm] -> H+ [cytosol] + Enterochelin [extracellular space]
   Genes: WP_025304309.1 or WP_025304745.1

24. Mercury (Hg+2) ABC transporter (periplasm)
   ATP [cytosol] + H2O [cytosol] + Hg2+ [cytosol] -> ADP [cytosol] + H+ [cytosol] + Phosphate [cytosol] + Hg2+ [periplasm]
   Genes: WP_025304891.1

25. Mercury (Hg+2) transport out via proton antiport (periplasm)
   Hg2+ [cytosol] + H+ [periplasm] -> H+ [cytosol] + Hg2+ [periplasm]
   Genes: WP_025304670.1

26. Magnesium (+2) transport in via diffusion
   Magnesium [periplasm] -> Magnesium [cytosol]
   Genes: corA [WP_004934262_1]

27. Magnesium (Mg+2) ABC transporter (ubtake, periplasm), EC 3.6.3.2
   ATP [cytosol] + H2O [cytosol] + Magnesium [periplasm] -> ADP [cytosol] + H+ [cytosol] + Magnesium [cytosol] + Phosphate [cytosol]
   Genes: WP_025303345.1 or WP_025303346.1 or WP_025303851.1 or WP_025305109.1

28. Manganese (Mn+2) transport out via proton antiport (periplasm)
   Mn2+ [cytosol] + H+ [periplasm] -> H+ [cytosol] + Mn2+ [periplasm]
   Genes: WP_025301890.1 or WP_025301914.1 or WP_025304670.1

29. Molybdate transport via ABC system (periplasm), EC 3.6.3.29
   ATP [cytosol] + H2O [cytosol] + Molybdate [periplasm] -> ADP [cytosol] + H+ [cytosol] + Molybdate [cytosol] + Phosphate [cytosol]
   Genes: (WP_019454005.1 and WP_025301909.1 and WP_025301910.1) or (cysA [WP_025303786_1] and WP_025303787.1 and WP_025303788.1) or (WP_025301935.1 and WP_025303787.1 and WP_025303788.1 and WP_025303789.1) or (WP_025301935.1 and WP_025303787.1 and WP_025303788.1 and WP_025304669.1) or (cysA [WP_025303786_1] and WP_025303787.1 and WP_025303788.1 and WP_025303789.1)

30. Nitrious oxide transport (diffusion)
   Nitrous oxide [periplasm] <-> Nitrous oxide [cytosol]
   Genes: none (spontaneous)

31. Sodium proton antiporter (H:NA is 1.5) (periplasm)
   2 Sodium [cytosol] + 3 H+ [periplasm] -> 3 H+ [cytosol] + 2 Sodium [periplasm]
   Genes: WP_025303108.1

32. Sodium proton antiporter (H:NA is 2) (periplasm)
   Sodium [cytosol] + 2 H+ [periplasm] -> 2 H+ [cytosol] + Sodium [periplasm]
   Genes: WP_025301521.1

33. Sodium transport out via proton antiport (cytoplasm to periplasm)
   Sodium [cytosol] + H+ [periplasm] -> H+ [cytosol] + Sodium [periplasm]
   Genes: QRD25_RS08935 [WP_015377414_1] or WP_025302654.1 or WP_025303229.1 or WP_025303559.1 or WP_025304469.1 or WP_025304797.1

34. Ammonia reversible transport (periplasm)
   Ammonium [periplasm] <-> Ammonium [cytosol]
   Genes: WP_038628958.1 (can also be spontaneous)

35. NO transport (diffusion)
   Nitric oxide [periplasm] <-> Nitric oxide [cytosol]
   Genes: none (spontaneous)

36. O2 transport via diffusion (periplasm)
   O2 [periplasm] <-> O2 [cytosol]
   Genes: none (spontaneous)

37. Phosphate reversible transport via symport (periplasm)
   H+ [periplasm] + Phosphate [periplasm] <-> H+ [cytosol] + Phosphate [cytosol]
   Genes: WP_025302941.1 or WP_025304605.1

38. Phosphate transport via ABC system (uptake, periplasm), EC 3.6.3.27
   ATP [cytosol] + H2O [cytosol] + Phosphate [periplasm] -> ADP [cytosol] + H+ [cytosol] + 2 Phosphate [cytosol]
   Genes: (WP_004933831.1 and WP_016929615.1 and WP_025304745.1 and WP_025304746.1) or (WP_019452422.1 and WP_025301741.1 and WP_025303847.1 and WP_025303848.1)

39. Salmochelin S4 Fe III transport via ABC system periplasm
   ATP [cytosol] + H2O [cytosol] + Salmochelin-S4-Fe-III [periplasm] -> ADP [cytosol] + H+ [cytosol] + Phosphate [cytosol] + Salmochelin-S4-Fe-III [cytosol]
   Genes: QRD25_RS17350 [WP_004936408_1] and WP_025303765.1 and WP_025303766.1 and WP_025303767.1

40. Salmochelin S4 Fe III reduction Fe III unloading
   Reduced riboflavin + 2 Salmochelin-S4-Fe-III -> 2 Fe2+ + 2 H+ + Riboflavin + 2 Salmochelin-S4  (cytosol)

41. Salmochelin S4 transport secretion periplasm
   H+ [periplasm] + Salmochelin-S4 [periplasm] -> H+ [cytosol] + Salmochelin-S4 [extracellular space]

42. Sulfate transport in via proton symport (periplasm to cytoplasm)
   H+ [periplasm] + Sulfate [periplasm] -> H+ [cytosol] + Sulfate [cytosol]
   Genes: WP_025302498.1

43. Sulfate transport via ABC system (periplasm), EC 3.6.3.25
   ATP [cytosol] + H2O [cytosol] + Sulfate [periplasm] -> ADP [cytosol] + H+ [cytosol] + Phosphate [cytosol] + Sulfate [cytosol]
   Genes: (WP_019454005.1 and WP_025301909.1 and WP_025301910.1) or (cysA [WP_025303786_1] and WP_025303787.1 and WP_025303788.1) or (WP_025301935.1 and WP_025303787.1 and WP_025303788.1 and WP_025303789.1) or (WP_025301935.1 and WP_025303787.1 and WP_025303788.1 and WP_025304669.1) or (cysA [WP_025303786_1] and WP_025303787.1 and WP_025303788.1 and WP_025303789.1)

44. Thiosulfate transport via ABC system (periplasm), EC 3.6.3.25
   ATP [cytosol] + H2O [cytosol] + Thiosulfate [periplasm] -> ADP [cytosol] + H+ [cytosol] + Phosphate [cytosol] + Thiosulfate [cytosol]
   Genes: (cysA [WP_025303786_1] and WP_025303787.1 and WP_025303788.1) or (WP_025301935.1 and WP_025303787.1 and WP_025303788.1 and WP_025303789.1) or (WP_025301935.1 and WP_025303787.1 and WP_025303788.1 and WP_025304669.1) or (cysA [WP_025303786_1] and WP_025303787.1 and WP_025303788.1 and WP_025303789.1)

45. Cadmium (Cd+2) ABC transporter (periplasm), EC 3.6.3.46
   ATP [cytosol] + Cadmium [cytosol] + H2O [cytosol] -> ADP [cytosol] + H+ [cytosol] + Phosphate [cytosol] + Cadmium [periplasm]
   Genes: WP_025304891.1

46. Cadmium (+2) transport in via permease (no H+)
   Cadmium [periplasm] -> Cadmium [cytosol]

47. Cadmium (Cd+2) transport out via proton antiport (periplasm)
   Cadmium [cytosol] + H+ [periplasm] -> H+ [cytosol] + Cadmium [periplasm]
   Genes: WP_025301890.1 or WP_025301914.1 or WP_025304670.1

48. Cobalt (Co+2) ABC transporter (periplasm)
   ATP [cytosol] + Co2+ [cytosol] + H2O [cytosol] -> ADP [cytosol] + H+ [cytosol] + Phosphate [cytosol] + Co2+ [periplasm]
   Genes: WP_025304891.1

49. Cobalt transport in via permease (no H+)
   Co2+ [periplasm] -> Co2+ [cytosol]
   Genes: corA [WP_004934262_1]

50. Cobalt (Co+2) transport out via proton antiport (periplasm)
   Co2+ [cytosol] + H+ [periplasm] -> H+ [cytosol] + Co2+ [periplasm]
   Genes: WP_025301890.1 or WP_025301914.1 or WP_025304670.1

51. Potassium ABC transporter (periplasm), EC 3.6.3.12
   ATP [cytosol] + H2O [cytosol] + Potassium [periplasm] -> ADP [cytosol] + H+ [cytosol] + Potassium [cytosol] + Phosphate [cytosol]
   Genes: WP_025301867.1 and WP_025301868.1 and WP_025301869.1

52. Potassium transport out via proton antiport (periplasm)
   Potassium [cytosol] + H+ [periplasm] -> H+ [cytosol] + Potassium [periplasm]
   Genes: WP_025301535.1 or WP_025301798.1 or WP_025302654.1 or WP_025303229.1 or WP_025303559.1 or WP_025304507.1 or WP_025304797.1

53. Potassium transport in via proton symport (periplasm)
   H+ [periplasm] + Potassium [periplasm] -> H+ [cytosol] + Potassium [cytosol]
   Genes: trkA [WP_004929716_1] or kup [WP_015379467_1] or (trkA [WP_004929716_1] and WP_019452674.1) or (trkA [WP_004929716_1] and WP_025304932.1) or (trkA [WP_004929716_1] and WP_019452674.1 and WP_025304932.1)

54. Nickle (Ni+2) ABC transporter (periplasm), EC 3.6.3.24
   ATP [cytosol] + H2O [cytosol] + Nickel [cytosol] -> ADP [cytosol] + H+ [cytosol] + Phosphate [cytosol] + Nickel [periplasm]
   Genes: WP_025304891.1

55. Nickel (+2) transport in via permease (no H+)
   Nickel [periplasm] -> Nickel [cytosol]
   Genes: corA [WP_004934262_1]

56. Nickle (Ni+2) transport out via proton antiport (periplasm)
   Nickel [cytosol] + H+ [periplasm] -> H+ [cytosol] + Nickel [periplasm]
   Genes: WP_025301890.1 or WP_025301914.1 or WP_025304670.1

57. Nickel transport via ABC system (uptake, periplasm), EC 3.6.3.24
   ATP [cytosol] + H2O [cytosol] + Nickel [periplasm] -> ADP [cytosol] + H+ [cytosol] + Nickel [cytosol] + Phosphate [cytosol]
   Genes: WP_025303345.1 or WP_025305109.1

58. Nitrite transport in via proton symport, reversible (periplasm)
   H+ [periplasm] + Nitrite [periplasm] <-> H+ [cytosol] + Nitrite [cytosol]
   Genes: WP_025303214.1 or WP_025304532.1

59. Nitrate transport in via nitrite antiport (periplasm)
   Nitrite [cytosol] + Nitrate [periplasm] -> Nitrate [cytosol] + Nitrite [periplasm]
   Genes: WP_025303214.1

60. Zinc (Zn+2) ABC transporter, efflux (periplasm), EC 3.6.3.5
   ATP [cytosol] + H2O [cytosol] + Zinc [cytosol] -> ADP [cytosol] + H+ [cytosol] + Phosphate [cytosol] + Zinc [periplasm]
   Genes: WP_025304891.1

61. Zinc (Zn+2) transport via ABC system (periplasm), EC 3.6.3.5
   ATP [cytosol] + H2O [cytosol] + Zinc [periplasm] -> ADP [cytosol] + H+ [cytosol] + Phosphate [cytosol] + Zinc [cytosol]
   Genes: znuC [WP_004932357_1] and WP_025303123.1 and WP_025303124.1

62. Zinc (Zn+2) transport out via proton antiport (periplasm)
   Zinc [cytosol] + H+ [periplasm] -> H+ [cytosol] + Zinc [periplasm]
   Genes: WP_025301890.1 or WP_025301914.1 or WP_025304670.1

Genes: WP_025303840.1, WP_025303145.1, WP_025303339.1, WP_025303229.1, WP_025304375.1, WP_025304891.1, WP_025301890.1, WP_025301914.1, WP_025304670.1, WP_025301588.1, WP_025302717.1, corA, WP_025304229.1, WP_075201420.1, WP_025302298.1, WP_025303425.1, WP_025304554.1, WP_025305201.1, WP_025303762.1, WP_025304214.1, WP_025304215.1, WP_025304216.1, QRD25_RS17350, WP_025303765.1, WP_025303766.1, WP_025303767.1, WP_025304309.1, WP_025304745.1, WP_025301867.1, WP_025301868.1, WP_025301869.1, trkA, kup, WP_019452674.1, WP_025304932.1, WP_025301535.1, WP_025301798.1, WP_025302654.1, WP_025303559.1, WP_025304507.1, WP_025304797.1, WP_025303345.1, WP_025303346.1, WP_025303851.1, WP_025305109.1, WP_019454005.1, WP_025301909.1, WP_025301910.1, cysA, WP_025303787.1, WP_025303788.1, WP_025301935.1, WP_025303789.1, WP_025304669.1, WP_025303108.1, WP_025301521.1, QRD25_RS08935, WP_025304469.1, WP_038628958.1, WP_025303214.1, WP_025304532.1, WP_025302941.1, WP_025304605.1, WP_004933831.1, WP_016929615.1, WP_025304746.1, WP_019452422.1, WP_025301741.1, WP_025303847.1, WP_025303848.1, WP_025302498.1, znuC, WP_025303123.1, WP_025303124.1

Subsystem: Inorganic Ion Transport and Metabolism